A KEGG organism pathway
Organism: Methylophaga marina (Prokaryotes > Bacteria > other Gammaproteobacteria > Methylophaga) (part 2 of 2)
Derived from the reference map by orthology, which does not show that the pathway is active here.

Reaction sequence 13:
(2) [Lipoyl-carrier protein E2]-N6-octanoyl-L-lysine => Enzyme N6-(dihydrolipoyl)lysine. [Lipoyl-carrier protein E2]-N6-octanoyl-L-lysine + [Fe-S] cluster scaffold protein carrying a [4Fe-4S]2+ cluster + 2 S-Adenosyl-L-methionine + 2 Reduced [2Fe-2S] ferredoxin + 8 H+ <=> Enzyme N6-(dihydrolipoyl)lysine + [Fe-S] cluster scaffold protein + 2 Hydrogen sulfide + 4 Fe2+ + 2 L-Methionine + 2 5'-Deoxyadenosine + 2 Oxidized [2Fe-2S] ferredoxin (R12423, EC 2.8.1.8). Catalysed by lipoyl synthase: lipA (GCM100_24290).
(3) From the substrate of step 1: Octanoyl-[acp] => [Glycine cleavage system H]-N6-octanoyl-L-lysine. Octanoyl-[acp] + Glycine cleavage system H <=> [Glycine cleavage system H]-N6-octanoyl-L-lysine + Acyl-carrier protein (R12428, EC 2.3.1.181). Catalysed by lipoyl(octanoyl) transferase: lipB.
(4) [Glycine cleavage system H]-N6-octanoyl-L-lysine => Dihydrolipoylprotein. [Glycine cleavage system H]-N6-octanoyl-L-lysine + [Fe-S] cluster scaffold protein carrying a [4Fe-4S]2+ cluster + 2 S-Adenosyl-L-methionine + 2 Reduced [2Fe-2S] ferredoxin + 8 H+ <=> Dihydrolipoylprotein + [Fe-S] cluster scaffold protein + 2 Hydrogen sulfide + 4 Fe2+ + 2 L-Methionine + 2 5'-Deoxyadenosine + 2 Oxidized [2Fe-2S] ferredoxin (R12424, EC 2.8.1.8). Catalysed by lipoyl synthase: lipA.

Reaction sequence 14:
(1) L-Glutamate => gamma-L-Glutamyl-L-cysteine. ATP + L-Glutamate + L-Cysteine <=> ADP + Orthophosphate + gamma-L-Glutamyl-L-cysteine (R00894, EC 6.3.2.2). Catalysed by glutamate---cysteine ligase: GCM100_18040.
(2) gamma-L-Glutamyl-L-cysteine => Glutathione. ATP + gamma-L-Glutamyl-L-cysteine + Glycine <=> ADP + Orthophosphate + Glutathione (R00497, EC 6.3.2.3). Catalysed by glutathione synthase: gshB (GCM100_12160).

Reaction sequence 15 (genes listed for only part of it):
(1) GTP => 2,5-Diamino-6-(5-phospho-D-ribosylamino)pyrimidin-4(3H)-one. GTP + 4 H2O <=> Formate + 2,5-Diamino-6-(5-phospho-D-ribosylamino)pyrimidin-4(3H)-one + 2 Orthophosphate (R00425, EC 3.5.4.25). Catalysed by GTP cyclohydrolase II: ribA (GCM100_13820); 3,4-dihydroxy 2-butanone 4-phosphate synthase / GTP cyclohydrolase II: ribB_1 (GCM100_22070), ribB_2 (GCM100_26540).
(2) 2,5-Diamino-6-(5-phospho-D-ribosylamino)pyrimidin-4(3H)-one => 5-Amino-6-(5'-phosphoribosylamino)uracil. 2,5-Diamino-6-(5-phospho-D-ribosylamino)pyrimidin-4(3H)-one + H2O <=> 5-Amino-6-(5'-phosphoribosylamino)uracil + Ammonia (R03459, EC 3.5.4.26). Catalysed by diaminohydroxyphosphoribosylaminopyrimidine deaminase / 5-amino-6-(5-phosphoribosylamino)uracil reductase: ribD (GCM100_26520).
(3) 5-Amino-6-(5'-phosphoribosylamino)uracil => 5-Amino-6-(5'-phospho-D-ribitylamino)uracil. 5-Amino-6-(5'-phospho-D-ribitylamino)uracil + NADP+ <=> 5-Amino-6-(5'-phosphoribosylamino)uracil + NADPH + H+ (R03458, EC 1.1.1.193). Catalysed by diaminohydroxyphosphoribosylaminopyrimidine deaminase / 5-amino-6-(5-phosphoribosylamino)uracil reductase: ribD.
(4) 5-Amino-6-(5'-phospho-D-ribitylamino)uracil => 5-Amino-6-(1-D-ribitylamino)uracil. Reaction R07280. No gene is listed for this step.
(5) New starting compound: D-Ribulose 5-phosphate => L-3,4-Dihydroxybutan-2-one 4-phosphate. D-Ribulose 5-phosphate <=> L-3,4-Dihydroxybutan-2-one 4-phosphate + Formate (R07281, EC 4.1.99.12). Catalysed by 3,4-dihydroxy 2-butanone 4-phosphate synthase / GTP cyclohydrolase II: ribB_1, ribB_2.
(6) 5-Amino-6-(1-D-ribitylamino)uracil + L-3,4-Dihydroxybutan-2-one 4-phosphate => 6,7-Dimethyl-8-(D-ribityl)lumazine. 5-Amino-6-(1-D-ribitylamino)uracil + L-3,4-Dihydroxybutan-2-one 4-phosphate <=> 6,7-Dimethyl-8-(D-ribityl)lumazine + 2 H2O + Orthophosphate (R04457, EC 2.5.1.78). Catalysed by 6,7-dimethyl-8-ribityllumazine synthase: ribH (GCM100_22170).
(7) 6,7-Dimethyl-8-(D-ribityl)lumazine => Riboflavin. 2 6,7-Dimethyl-8-(D-ribityl)lumazine <=> Riboflavin + 5-Amino-6-(1-D-ribitylamino)uracil (R00066, EC 2.5.1.9). Catalysed by riboflavin synthase: ribC (GCM100_26530).
(8) Riboflavin => FMN. ATP + Riboflavin <=> ADP + FMN (R00549, EC 2.7.1.26). Catalysed by riboflavin kinase / FMN adenylyltransferase: GCM100_07730.
(9) FMN => FAD. ATP + FMN <=> Diphosphate + FAD (R00161, EC 2.7.7.2). Catalysed by riboflavin kinase / FMN adenylyltransferase: GCM100_07730.

Reaction sequence 16 (genes listed for only part of it):
(1) GTP => 2,5-Diamino-6-(5-phospho-D-ribosylamino)pyrimidin-4(3H)-one. Reaction R00425 (ribA, ribB_1, ribB_2), as in step 1 of reaction sequence 15.
(2) 2,5-Diamino-6-(5-phospho-D-ribosylamino)pyrimidin-4(3H)-one => Dihydroneopterin phosphate. Reaction R11072. No gene is listed for this step.
(3) Dihydroneopterin phosphate => 7,8-Dihydroneopterin. Reaction R04621. No gene is listed for this step.
(4) 7,8-Dihydroneopterin => 6-(Hydroxymethyl)-7,8-dihydropterin. 7,8-Dihydroneopterin <=> Glycolaldehyde + 6-(Hydroxymethyl)-7,8-dihydropterin (R03504, EC 4.1.2.25). Catalysed by 7,8-dihydroneopterin aldolase/epimerase/oxygenase: folB (GCM100_14360).
(5) 6-(Hydroxymethyl)-7,8-dihydropterin => 6-Hydroxymethyl-7,8-dihydropterin diphosphate. ATP + 6-(Hydroxymethyl)-7,8-dihydropterin <=> AMP + 6-Hydroxymethyl-7,8-dihydropterin diphosphate (R03503, EC 2.7.6.3). Catalysed by 2-amino-4-hydroxy-6-hydroxymethyldihydropteridine diphosphokinase: GCM100_14370, folK (GCM100_26580).
(6) From the product of step 4: 6-(Hydroxymethyl)-7,8-dihydropterin => Dihydropteroate. 6-(Hydroxymethyl)-7,8-dihydropterin + 4-Aminobenzoate <=> Dihydropteroate + H2O (R03066, EC 2.5.1.15). Catalysed by dihydropteroate synthase: folP (GCM100_23370).
(7) From the product of step 5: 6-Hydroxymethyl-7,8-dihydropterin diphosphate => Dihydropteroate. 6-Hydroxymethyl-7,8-dihydropterin diphosphate + 4-Aminobenzoate <=> Diphosphate + Dihydropteroate (R03067, EC 2.5.1.15). Catalysed by dihydropteroate synthase: folP.
(8) Dihydropteroate => Dihydrofolate. ATP + Dihydropteroate + L-Glutamate <=> ADP + Orthophosphate + Dihydrofolate (R02237, EC 6.3.2.12, 6.3.2.17). Catalysed by dihydrofolate synthase / folylpolyglutamate synthase: folC (GCM100_03630).
(9) Dihydrofolate <=> Tetrahydrofolate. Tetrahydrofolate + NAD+ <=> Dihydrofolate + NADH + H+ (R00936, EC 1.5.1.3). Catalysed by dihydrofolate reductase: GCM100_14860. Alternatively: Tetrahydrofolate + NADP+ <=> Dihydrofolate + NADPH + H+ (R00939, EC 1.5.1.3). Catalysed by dihydrofolate reductase: GCM100_14860.

Reaction sequence 17 (genes listed for only part of it):
(1) Sulfur-carrier protein => Adenylyl-[sulfur-carrier protein]. Reaction R07459. No gene is listed for this step.
(2) Adenylyl-[sulfur-carrier protein] => Thiocarboxy-[sulfur-carrier protein]. Reaction R07461. No gene is listed for this step.
(3) New starting compound: L-Tyrosine => Iminoglycine. Reaction R10246. No gene is listed for this step.
(4) 1-Deoxy-D-xylulose 5-phosphate + Iminoglycine + Thiocarboxy-[sulfur-carrier protein] => 2-[(2R,5Z)-2-Carboxy-4-methylthiazol-5(2H)-ylidene]ethyl phosphate. 1-Deoxy-D-xylulose 5-phosphate + Iminoglycine + Thiocarboxy-[sulfur-carrier protein] <=> 2-[(2R,5Z)-2-Carboxy-4-methylthiazol-5(2H)-ylidene]ethyl phosphate + Sulfur-carrier protein + 2 H2O (R10247, EC 2.8.1.10). Catalysed by thiazole synthase: thiG (GCM100_28340).
(5) 2-[(2R,5Z)-2-Carboxy-4-methylthiazol-5(2H)-ylidene]ethyl phosphate => 2-(2-Carboxy-4-methylthiazol-5-yl)ethyl phosphate. Reaction R09977. No gene is listed for this step.
(6) New starting compound: Aminoimidazole ribotide => 4-Amino-2-methyl-5-(phosphooxymethyl)pyrimidine. Aminoimidazole ribotide + S-Adenosyl-L-methionine <=> 4-Amino-2-methyl-5-(phosphooxymethyl)pyrimidine + 5'-Deoxyadenosine + L-Methionine + Formate + CO (R03472, EC 4.1.99.17). Catalysed by phosphomethylpyrimidine synthase: thiC (GCM100_28310).
(7) 4-Amino-2-methyl-5-(phosphooxymethyl)pyrimidine => 4-Amino-5-hydroxymethyl-2-methylpyrimidine diphosphate. ATP + 4-Amino-2-methyl-5-(phosphooxymethyl)pyrimidine <=> ADP + 4-Amino-5-hydroxymethyl-2-methylpyrimidine diphosphate (R04509, EC 2.7.4.7). Catalysed by hydroxymethylpyrimidine kinase / phosphomethylpyrimidine kinase / thiamine-phosphate diphosphorylase: thiDE (GCM100_28350).
(8) 4-Amino-5-hydroxymethyl-2-methylpyrimidine diphosphate + 2-(2-Carboxy-4-methylthiazol-5-yl)ethyl phosphate => Thiamin monophosphate. 4-Amino-5-hydroxymethyl-2-methylpyrimidine diphosphate + 2-(2-Carboxy-4-methylthiazol-5-yl)ethyl phosphate <=> Thiamin monophosphate + Diphosphate + CO2 (R10712, EC 2.5.1.3). Catalysed by hydroxymethylpyrimidine kinase / phosphomethylpyrimidine kinase / thiamine-phosphate diphosphorylase: thiDE.
(9) Thiamin monophosphate => Thiamin diphosphate. ATP + Thiamin monophosphate <=> ADP + Thiamin diphosphate (R00617, EC 2.7.4.16). Catalysed by thiamine-monophosphate kinase: thiL (GCM100_09620).

Reaction sequence 18 (genes listed for only part of it):
(1) L-Glutamine => Carbamoyl phosphate. 2 ATP + L-Glutamine + HCO3- + H2O <=> 2 ADP + Orthophosphate + L-Glutamate + Carbamoyl phosphate (R00575, EC 6.3.5.5). Catalysed by carbamoyl-phosphate synthase large subunit: carB (GCM100_23320); carbamoyl-phosphate synthase small subunit: carA (GCM100_23310).
(2) Carbamoyl phosphate => N-Carbamoyl-L-aspartate. Reaction R01397. No gene is listed for this step.
(3) N-Carbamoyl-L-aspartate => (S)-Dihydroorotate. (S)-Dihydroorotate + H2O <=> N-Carbamoyl-L-aspartate (R01993, EC 3.5.2.3). Catalysed by dihydroorotase: pyrC_1 (GCM100_00200), pyrC_2 (GCM100_05150), pyrC' (GCM100_15230), pyrC_3 (GCM100_31260).
(4) (S)-Dihydroorotate => Orotate. (S)-Dihydroorotate + Quinone <=> Orotate + Hydroquinone (R01868, EC 1.3.5.2). Catalysed by dihydroorotate dehydrogenase: pyrD (GCM100_12740).
(5) Orotate + 5-Phospho-alpha-D-ribose 1-diphosphate => Orotidine 5'-phosphate. Orotidine 5'-phosphate + Diphosphate <=> Orotate + 5-Phospho-alpha-D-ribose 1-diphosphate (R01870, EC 2.4.2.10). Catalysed by orotate phosphoribosyltransferase: pyrE (GCM100_19410).
(6) Orotidine 5'-phosphate => UMP. Orotidine 5'-phosphate <=> UMP + CO2 (R00965, EC 4.1.1.23). Catalysed by orotidine-5'-phosphate decarboxylase: pyrF (GCM100_10540).

Reaction sequence 19 (genes listed for only part of it):
(1) D-Erythrose 4-phosphate <=> 4-Phospho-D-erythronate. Reaction R01825. No gene is listed for this step.
(2) 4-Phospho-D-erythronate <=> 2-Oxo-3-hydroxy-4-phosphobutanoate. Reaction R04210. No gene is listed for this step.
(3) 2-Oxo-3-hydroxy-4-phosphobutanoate <=> O-Phospho-4-hydroxy-L-threonine. O-Phospho-4-hydroxy-L-threonine + 2-Oxoglutarate <=> 2-Oxo-3-hydroxy-4-phosphobutanoate + L-Glutamate (R05085, EC 2.6.1.52). Catalysed by phosphoserine aminotransferase: GCM100_28440.
(4) O-Phospho-4-hydroxy-L-threonine => 2-Amino-3-oxo-4-phosphonooxybutyrate. O-Phospho-4-hydroxy-L-threonine + NAD+ <=> 2-Amino-3-oxo-4-phosphonooxybutyrate + NADH + H+ (R05681, EC 1.1.1.262). Catalysed by 4-hydroxythreonine-4-phosphate dehydrogenase: GCM100_03830.
(5) 2-Amino-3-oxo-4-phosphonooxybutyrate => 3-Amino-2-oxopropyl phosphate. 2-Amino-3-oxo-4-phosphonooxybutyrate <=> 3-Amino-2-oxopropyl phosphate + CO2 (R07406, EC 1.1.1.262). Catalysed by 4-hydroxythreonine-4-phosphate dehydrogenase: GCM100_03830.
(6) 3-Amino-2-oxopropyl phosphate => Pyridoxine phosphate. 3-Amino-2-oxopropyl phosphate + 1-Deoxy-D-xylulose 5-phosphate <=> Pyridoxine phosphate + Orthophosphate + 2 H2O (R05838, EC 2.6.99.2). Catalysed by pyridoxine 5-phosphate synthase: pdxJ (GCM100_05760).
(7) Pyridoxine phosphate => Pyridoxal phosphate. Pyridoxine phosphate + Oxygen <=> Hydrogen peroxide + Pyridoxal phosphate (R00278, EC 1.4.3.5). Catalysed by pyridoxamine 5'-phosphate oxidase: pdxH (GCM100_14270).

Reaction sequence 20 (genes listed for only part of it):
(1) L-Valine <=> 3-Methyl-2-oxobutanoic acid. L-Valine + 2-Oxoglutarate <=> 3-Methyl-2-oxobutanoic acid + L-Glutamate (R01214, EC 2.6.1.42). Catalysed by branched-chain amino acid aminotransferase: ilvE (GCM100_18320).
(2) 3-Methyl-2-oxobutanoic acid => 2-Dehydropantoate. 5,10-Methylenetetrahydrofolate + 3-Methyl-2-oxobutanoic acid + H2O <=> Tetrahydrofolate + 2-Dehydropantoate (R01226, EC 2.1.2.11). Catalysed by 3-methyl-2-oxobutanoate hydroxymethyltransferase: panB (GCM100_26600).
(3) 2-Dehydropantoate => (R)-Pantoate. Reaction R02472. No gene is listed for this step.
(4) New starting compound: L-Aspartate => beta-Alanine. L-Aspartate <=> beta-Alanine + CO2 (R00489, EC 4.1.1.11). Catalysed by aspartate 1-decarboxylase: panD (GCM100_26620).
(5) (R)-Pantoate + beta-Alanine => Pantothenate. ATP + (R)-Pantoate + beta-Alanine <=> AMP + Diphosphate + Pantothenate (R02473, EC 6.3.2.1). Catalysed by pantoate--beta-alanine ligase: panC (GCM100_26610).

Further reactions:
- Cobyrinate => Cob(II)yrinate a,c diamide. Cobyrinate + 2 L-Glutamine + 2 ATP + 2 H2O <=> Cob(II)yrinate a,c diamide + 2 L-Glutamate + 2 ADP + 2 Orthophosphate (R05815, EC 6.3.5.11). Catalysed by cobyrinic acid a,c-diamide synthase: cobB (GCM100_26950).
- Hydrogenobyrinate => Hydrogenobyrinate a,c diamide. Hydrogenobyrinate + 2 L-Glutamine + 2 ATP + 2 H2O <=> Hydrogenobyrinate a,c diamide + 2 Orthophosphate + 2 L-Glutamate + 2 ADP (R05224, EC 6.3.5.9). Catalysed by cobyrinic acid a,c-diamide synthase: cobB.
- Hydrogenobyrinate a,c diamide => Cob(II)yrinate a,c diamide. Hydrogenobyrinate a,c diamide + Cobalt ion + ATP + H2O <=> Cob(II)yrinate a,c diamide + Orthophosphate + ADP + H+ (R05227, EC 6.6.1.2). Catalysed by cobaltochelatase CobN: GCM100_18270.
- Demethylmenaquinol => Menaquinol. Demethylmenaquinol + S-Adenosyl-L-methionine <=> Menaquinol + S-Adenosyl-L-homocysteine (R09736, EC 2.1.1.163). Catalysed by demethylmenaquinone methyltransferase / 2-methoxy-6-polyprenyl-1,4-benzoquinol methylase: ubiE.
- Coproporphyrin III => Fe-coproporphyrin III. Fe-coproporphyrin III + 2 H+ <=> Coproporphyrin III + Fe2+ (R11329, EC 4.99.1.9). Catalysed by protoporphyrin/coproporphyrin ferrochelatase: hemH.
- Glycine => Iminoglycine. Glycine + Oxygen <=> Iminoglycine + Hydrogen peroxide (R07463, EC 1.4.3.19). Catalysed by glycine oxidase: thiO (GCM100_28320).
- D-Glucose 1-phosphate => UDP-glucose. UTP + D-Glucose 1-phosphate <=> Diphosphate + UDP-glucose (R00289, EC 2.7.7.9). Catalysed by UTP--glucose-1-phosphate uridylyltransferase: galU (GCM100_05650).
- UDP-glucose => UDP-glucuronate. UDP-glucose + H2O + 2 NAD+ <=> UDP-glucuronate + 2 NADH + 2 H+ (R00286, EC 1.1.1.22). Catalysed by UDPglucose 6-dehydrogenase: GCM100_08540.
- D-Glyceraldehyde 3-phosphate => (5-Formylfuran-3-yl)methyl phosphate. (5-Formylfuran-3-yl)methyl phosphate + Orthophosphate + 2 H2O <=> 2 D-Glyceraldehyde 3-phosphate (R10935, EC 4.2.3.153). Catalysed by (5-formylfuran-3-yl)methyl phosphate synthase: GCM100_14570.
- Tyramine => gamma-Glutamyltyramine. ATP + Tyramine + L-Glutamate <=> ADP + Orthophosphate + gamma-Glutamyltyramine (R10902, EC 6.3.4.24). Catalysed by tyramine---L-glutamate ligase: GCM100_17880.
- 8-Amino-7-(carboxyamino)nonanoate => Dethiobiotin. 8-Amino-7-(carboxyamino)nonanoate + ATP <=> Dethiobiotin + ADP + Orthophosphate (R12934, EC 6.3.3.3). Catalysed by dethiobiotin synthetase: GCM100_21910.
- Chorismate => 4-Amino-4-deoxychorismate. Chorismate + L-Glutamine <=> 4-Amino-4-deoxychorismate + L-Glutamate (R01716, EC 2.6.1.85). Catalysed by para-aminobenzoate synthetase component II: pabA (GCM100_02940); para-aminobenzoate synthetase component I: GCM100_17860.
- 4-Amino-4-deoxychorismate => 4-Aminobenzoate. 4-Amino-4-deoxychorismate <=> 4-Aminobenzoate + Pyruvate (R05553, EC 4.1.3.38). Catalysed by 4-amino-4-deoxychorismate lyase: pabC (GCM100_30880).
- Phylloquinone => Phylloquinol. Phylloquinone + NADH + H+ <=> Phylloquinol + NAD+ (R03816, EC 1.6.5.2). Catalysed by NAD(P)H dehydrogenase (quinone): GCM100_07060.
- GTP => 7,8-Dihydroneopterin 3'-triphosphate. GTP + H2O <=> 7,8-Dihydroneopterin 3'-triphosphate + Formate (R00424, EC 3.5.4.16). Catalysed by GTP cyclohydrolase IB: folE2_1 (GCM100_07780), folE2_2 (GCM100_22060).
- 7,8-Dihydroneopterin 3'-triphosphate => 6-Pyruvoyltetrahydropterin. 7,8-Dihydroneopterin 3'-triphosphate <=> 6-Pyruvoyltetrahydropterin + Triphosphate (R04286, EC 4.2.3.12). Catalysed by 6-pyruvoyltetrahydropterin/6-carboxytetrahydropterin synthase: queD (GCM100_07770).
- 4-Methyl-5-(2-phosphooxyethyl)thiazole + 4-Amino-5-hydroxymethyl-2-methylpyrimidine diphosphate => Thiamin monophosphate. 4-Amino-5-hydroxymethyl-2-methylpyrimidine diphosphate + 4-Methyl-5-(2-phosphooxyethyl)thiazole <=> Diphosphate + Thiamin monophosphate (R03223, EC 2.5.1.3). Catalysed by hydroxymethylpyrimidine kinase / phosphomethylpyrimidine kinase / thiamine-phosphate diphosphorylase: thiDE.
- Menaquinone => Menaquinol. Menaquinone + H+ + NADH <=> Menaquinol + NAD+ (R02964, EC 1.6.5.2). Catalysed by NAD(P)H dehydrogenase (quinone): GCM100_07060.
- NAD+ => NADP+. ATP + NAD+ <=> ADP + NADP+ (R00104, EC 2.7.1.23). Catalysed by NAD+ kinase: nadK (GCM100_26210).
- Dihydrofolate <=> Folate. Dihydrofolate + NAD+ <=> Folate + NADH + H+ (R02235, EC 1.5.1.3). Catalysed by dihydrofolate reductase: GCM100_14860.
- Folate => Tetrahydrofolate. Tetrahydrofolate + 2 NAD+ <=> Folate + 2 NADH + 2 H+ (R00937, EC 1.5.1.3). Catalysed by dihydrofolate reductase: GCM100_14860.
- Tetrahydrofolate <=> THF-L-glutamate. ATP + Tetrahydrofolate + L-Glutamate <=> ADP + Orthophosphate + THF-L-glutamate (R00942, EC 6.3.2.17). Catalysed by dihydrofolate synthase / folylpolyglutamate synthase: folC.
- Folate => Tetrahydrofolate. Tetrahydrofolate + 2 NADP+ <=> Folate + 2 NADPH + 2 H+ (R00940, EC 1.5.1.3). Catalysed by dihydrofolate reductase: GCM100_14860.
- Dihydrofolate <=> Folate. Dihydrofolate + NADP+ <=> Folate + NADPH + H+ (R02236, EC 1.5.1.3). Catalysed by dihydrofolate reductase: GCM100_14860.
- 4-Amino-5-hydroxymethyl-2-methylpyrimidine => 4-Amino-2-methyl-5-(phosphooxymethyl)pyrimidine. ATP + 4-Amino-5-hydroxymethyl-2-methylpyrimidine <=> ADP + 4-Amino-2-methyl-5-(phosphooxymethyl)pyrimidine (R03471, EC 2.7.1.49). Catalysed by hydroxymethylpyrimidine kinase / phosphomethylpyrimidine kinase / thiamine-phosphate diphosphorylase: thiDE.
- Enzyme N6-(dihydrolipoyl)lysine <=> Enzyme N6-(lipoyl)lysine. Enzyme N6-(dihydrolipoyl)lysine + NAD+ <=> Enzyme N6-(lipoyl)lysine + NADH + H+ (R07618, EC 1.8.1.4). Catalysed by dihydrolipoyl dehydrogenase: GCM100_09070, lpdA (GCM100_28590).
- L-Methionine => S-Adenosyl-L-methionine. Orthophosphate + Diphosphate + S-Adenosyl-L-methionine <=> ATP + L-Methionine + H2O (R00177, EC 2.5.1.6). Catalysed by S-adenosylmethionine synthetase: metK (GCM100_18750).
- Cob(I)alamin => Cobamide coenzyme. ATP + Cob(I)alamin <=> Triphosphate + Cobamide coenzyme (R01492, EC 2.5.1.17). Catalysed by cob(I)alamin adenosyltransferase: cobO.
- 5,6,7,8-Tetrahydromethanopterin => Tetrahydrosarcinapterin. ATP + 5,6,7,8-Tetrahydromethanopterin + L-Glutamate <=> ADP + Orthophosphate + Tetrahydrosarcinapterin (R09594, EC 6.3.2.33). Catalysed by tetrahydromethanopterin:alpha-L-glutamate ligase: GCM100_17920.
- L-Cysteine => [Enzyme]-S-sulfanylcysteine. [Enzyme]-cysteine + L-Cysteine <=> [Enzyme]-S-sulfanylcysteine + L-Alanine (R07460, EC 2.8.1.7). Catalysed by cysteine desulfurase: iscS (GCM100_30480).
- Reduced FMN => Dimethylbenzimidazole. Reduced FMN + Oxygen <=> Dimethylbenzimidazole + D-Erythrose 4-phosphate + H2O (R09083, EC 1.13.11.79). Catalysed by 5,6-dimethylbenzimidazole synthase: GCM100_26940.
- 7,8-Dihydrobiopterin => Tetrahydrobiopterin. Tetrahydrobiopterin + NADP+ <=> 7,8-Dihydrobiopterin + NADPH + H+ (R11765, EC 1.5.1.3). Catalysed by dihydrofolate reductase: GCM100_14860.
- THF-polyglutamate <=> THF-polyglutamate. ATP + THF-polyglutamate(n) + L-Glutamate <=> ADP + Orthophosphate + THF-polyglutamate(n+1) (R04241, EC 6.3.2.17). Catalysed by dihydrofolate synthase / folylpolyglutamate synthase: folC.

The pathway described above: Biosynthesis of cofactors - Methylophaga marina
KEGG pathway mmaf01240

Modules complete in this genome:
- Adenine ribonucleotide biosynthesis, IMP => ADP,ATP (M00049)
- Pyrimidine ribonucleotide biosynthesis, UMP => UDP/UTP,CDP/CTP (M00052)
- C1-unit interconversion, prokaryotes (M00140)
- NAD biosynthesis, aspartate => quinolinate => NAD (M00115)
- Ubiquinone biosynthesis, prokaryotes, chorismate (+ polyprenyl-PP) => ubiquinol (M00117)
- Glutathione biosynthesis, glutamate => glutathione (M00118)
- Coenzyme A biosynthesis, pantothenate => CoA (M00120)
- Heme biosynthesis, plants and bacteria, glutamate => heme (M00121)
- Cobalamin biosynthesis, cobyrinate a,c-diamide => cobalamin (M00122)
- Biotin biosynthesis, pimeloyl-ACP/CoA => biotin (M00123)
- Pimeloyl-ACP biosynthesis, BioC-BioH pathway, malonyl-ACP => pimeloyl-ACP (M00572)
- Siroheme biosynthesis, glutamyl-tRNA => siroheme (M00846)
- Lipoic acid biosynthesis, plants and bacteria, octanoyl-ACP => dihydrolipoyl-E2/H (M00881)
- Molybdenum cofactor biosynthesis, GTP => molybdenum cofactor (M00880)
